One subsystem of Path2Models BMID000000140842, a genome-scale metabolic model of Haemophilus influenzae (strain ATCC 51907 / DSM 11121 / KW20 / Rd): 5 reactions and 8 genes.
The model assigns no subsystems; reactions are grouped by the KEGG pathway of their KEGG reaction, so a group may be only a fragment of its pathway. Arrows are two-way because the pipeline did not curate directions.

1. R03898, EC 4.2.1.35
   H2O + citraconate(2-) ⇌ D-erythro-3-methylmalate(2-)  (intracellular)
   Genes: HI0988 or HI0989
   KEGG R03898

2. (2R,3S)-3-methylmalate:NAD+ oxidoreductase, EC 1.1.1.85, 1.1.1.n5
   NADH(2-) + CO(2) + 2-oxobutanoate ⇌ D-erythro-3-methylmalate(2-) + NAD(+)  (intracellular)
   Genes: HI0987
   KEGG R00994

3. (R)-2-Methylmalate hydro-lyase, EC 4.2.1.35
   H2O + citraconate(2-) ⇌ D-citramalate(2-)  (intracellular)
   Genes: HI0988 or HI0989
   KEGG R03896

4. pyruvate:pyruvate acetaldehydetransferase (decarboxylating), EC 2.2.1.6, 4.1.3.18
   H(+) + 2 pyruvate ⇌ CO(2) + 2-acetyllactate  (intracellular)
   Genes: HI0737 or HI1584 or HI1585
   KEGG R00006, R00226

5. Itaconate:CoA ligase (ADP-forming), EC 6.2.1.5
   CoA + itaconate(2-) + ATP ⇌ itaconyl-CoA(5-) + ADP + phosphate  (intracellular)
   Genes: HI1196 or HI1197
   KEGG R02404

Subsystem: C5-Branched dibasic acid metabolism